A KEGG organism pathway
Organism: Sclerotinia sclerotiorum (Eukaryotes > Fungi > Ascomycetes > Leotiomycetes) (part 10 of 10)
Projected from a reference pathway through KEGG orthologs, so not all of it need apply to this organism.

## Further reactions
  P1,P4-Bis(5'-xanthosyl) tetraphosphate <=> XTP. P1,P4-Bis(5'-xanthosyl) tetraphosphate + H2O <=> XTP + Xanthosine 5'-phosphate (R02805, EC 3.6.1.17). Catalysed by bis(5'-nucleosidyl)-tetraphosphatase: SS1G_02416.
  Pantetheine <=> Pantetheine 4'-phosphate. ATP + Pantetheine <=> ADP + Pantetheine 4'-phosphate (R02971, EC 2.7.1.33). Catalysed by type II pantothenate kinase: SS1G_02578.
  Leukotriene B4 <=> Leukotriene A4. Leukotriene A4 + H2O <=> Leukotriene B4 (R03057, EC 3.3.2.6). Catalysed by leukotriene-A4 hydrolase: SS1G_05513.
  O-Acetyl-L-homoserine <=> L-Cystathionine. O-Acetyl-L-homoserine + L-Cysteine <=> L-Cystathionine + Acetate (R03217, EC 2.5.1.48). Catalysed by cystathionine gamma-synthase: SS1G_11000.
  4-Trimethylammoniobutanal <=> 4-Trimethylammoniobutanoate. 4-Trimethylammoniobutanal + NAD+ + H2O <=> 4-Trimethylammoniobutanoate + NADH + H+ (R03283, EC 1.2.1.3). Catalysed by aldehyde dehydrogenase (NAD+): SS1G_00782.
  Pseudouridine <=> Pseudouridine 5'-phosphate. ATP + Pseudouridine <=> ADP + Pseudouridine 5'-phosphate (R03315, EC 2.7.1.83). Catalysed by pseudouridylate synthase / pseudouridine kinase: SS1G_09881.
  N6,N6,N6-Trimethyl-L-lysine <=> (3S)-3-Hydroxy-N6,N6,N6-trimethyl-L-lysine. N6,N6,N6-Trimethyl-L-lysine + 2-Oxoglutarate + Oxygen <=> (3S)-3-Hydroxy-N6,N6,N6-trimethyl-L-lysine + Succinate + CO2 (R03451, EC 1.14.11.8). Catalysed by trimethyllysine dioxygenase: SS1G_07291.
  2-Hydroxyglutarate <=> 2-Oxoglutarate. 2-Hydroxyglutarate + FAD <=> 2-Oxoglutarate + FADH2 (R03534, EC 1.1.99.2). Catalysed by 2-hydroxyglutarate dehydrogenase: SS1G_09974.
  Cyanate <=> Carbamate. Cyanate + H+ + HCO3- <=> CO2 + Carbamate (R03546, EC 4.2.1.104). Catalysed by cyanate lyase: SS1G_11485.
  Carbamate <=> Carbamoyl phosphate. ATP + Carbamate <=> ADP + Carbamoyl phosphate (R01395, EC 6.3.5.5). Catalysed by carbamoyl-phosphate synthase large subunit: SS1G_04454; carbamoyl-phosphate synthase small subunit: SS1G_04214; carbamoyl-phosphate synthase / aspartate carbamoyltransferase: SS1G_08553.
  Linoleate <=> Phosphatidylcholine. Phosphatidylcholine + H2O <=> 1-Acyl-sn-glycero-3-phosphocholine + Linoleate (R07064, EC 3.1.1.4). Catalysed by TAG lipase / steryl ester hydrolase / phospholipase A2 / LPA acyltransferase: SS1G_04723; cytosolic phospholipase A2: SS1G_13344.
  Glutaminyl-tRNA <=> L-Glutamine. ATP + L-Glutamine + tRNA(Gln) <=> AMP + Diphosphate + Glutaminyl-tRNA (R03652, EC 6.1.1.18). Catalysed by glutaminyl-tRNA synthetase: SS1G_13818.
  5,6-Dihydroxyindole <=> Indole-5,6-quinone. 2 5,6-Dihydroxyindole + Oxygen <=> 2 Indole-5,6-quinone + 2 H2O (R04884, EC 1.14.18.1). Catalysed by tyrosinase: SS1G_01576, SS1G_04725, SS1G_13364, SS1G_14461.
  Aminoacetone <=> Methylglyoxal. Aminoacetone + H2O + Oxygen <=> Methylglyoxal + Ammonia + Hydrogen peroxide (R02529, EC 1.4.3.21). Catalysed by primary-amine oxidase: SS1G_04591, SS1G_11146, SS1G_12311.
  Phylloquinone <=> Phylloquinol. Phylloquinone + NADH + H+ <=> Phylloquinol + NAD+ (R03816, EC 1.6.5.2). Catalysed by NAD(P)H dehydrogenase (quinone): SS1G_14285.
  Tryparedoxin <=> Tryparedoxin disulfide. 2'-Deoxyribonucleoside diphosphate + Tryparedoxin disulfide + H2O <=> Ribonucleoside diphosphate + Tryparedoxin (R08363, EC 1.17.4.1). Catalysed by ribonucleoside-diphosphate reductase subunit M1: SS1G_10937; ribonucleoside-diphosphate reductase subunit M2: SS1G_03490.
  Protein lysine <=> Protein N6-methyl-L-lysine. Protein lysine + S-Adenosyl-L-methionine <=> Protein N6-methyl-L-lysine + S-Adenosyl-L-homocysteine (R03875, EC 2.1.1.354, 2.1.1.355, 2.1.1.359, 2.1.1.360). Catalysed by [histone H3]-lysine4 N-trimethyltransferase ASH1L: SS1G_04018; [histone H3]-lysine9 N-trimethyltransferase SUV39H: SS1G_01550; [histone H3]-lysine4 N-trimethyltransferase SETD1: SS1G_03070; [histone H3]-lysine79 N-trimethyltransferase: SS1G_03126; [histone H3]-lysine36 N-trimethyltransferase: SS1G_07089.
  Protein N6-methyl-L-lysine <=> Protein N6,N6-dimethyl-L-lysine. S-Adenosyl-L-methionine + Protein N6-methyl-L-lysine <=> S-Adenosyl-L-homocysteine + Protein N6,N6-dimethyl-L-lysine (R04866, EC 2.1.1.354, 2.1.1.355, 2.1.1.359, 2.1.1.360, 2.1.1.362). Catalysed by [histone H3]-lysine4 N-trimethyltransferase ASH1L: SS1G_04018; [histone H3]-lysine9 N-trimethyltransferase SUV39H: SS1G_01550; [histone H3]-lysine4 N-trimethyltransferase SETD1: SS1G_03070; [histone H3]-lysine79 N-trimethyltransferase: SS1G_03126; [histone H4]-N-methyl-L-lysine20 N-methyltransferase: SS1G_08939; [histone H3]-lysine36 N-trimethyltransferase: SS1G_07089.
  Protein N6,N6-dimethyl-L-lysine <=> Protein N6,N6,N6-trimethyl-L-lysine. S-Adenosyl-L-methionine + Protein N6,N6-dimethyl-L-lysine <=> S-Adenosyl-L-homocysteine + Protein N6,N6,N6-trimethyl-L-lysine (R04867, EC 2.1.1.354, 2.1.1.355, 2.1.1.359, 2.1.1.360). Catalysed by [histone H3]-lysine4 N-trimethyltransferase ASH1L: SS1G_04018; [histone H3]-lysine9 N-trimethyltransferase SUV39H: SS1G_01550; [histone H3]-lysine4 N-trimethyltransferase SETD1: SS1G_03070; [histone H3]-lysine79 N-trimethyltransferase: SS1G_03126; [histone H3]-lysine36 N-trimethyltransferase: SS1G_07089.
  Glutaminyl-tRNA <=> L-Glutamyl-tRNA(Gln). Glutaminyl-tRNA + L-Glutamate + Orthophosphate + ADP <=> L-Glutamyl-tRNA(Gln) + L-Glutamine + ATP + H2O (R03905, EC 6.3.5.7). Catalysed by aspartyl-tRNA(Asn)/glutamyl-tRNA(Gln) amidotransferase subunit A: SS1G_11333; aspartyl-tRNA(Asn)/glutamyl-tRNA(Gln) amidotransferase subunit B: SS1G_11956.
  3-Hydroxyisovaleryl-CoA <=> 3-Methylcrotonyl-CoA. 3-Hydroxyisovaleryl-CoA <=> 3-Methylcrotonyl-CoA + H2O (R04137, EC 4.2.1.17). Catalysed by enoyl-CoA hydratase: SS1G_00237.
  Globoside <=> alpha-D-Galactosyl-(1->4)-beta-D-galactosyl-(1->4)-beta-D-glucosyl-(1<->1)-ceramide. alpha-D-Galactosyl-(1->4)-beta-D-galactosyl-(1->4)-beta-D-glucosyl-(1<->1)-ceramide + N-Acetyl-D-galactosamine <=> Globoside + H2O (R04184, EC 3.2.1.52). Catalysed by hexosaminidase: SS1G_10038.
  alpha-D-Galactosyl-(1->4)-beta-D-galactosyl-(1->4)-beta-D-glucosyl-(1<->1)-ceramide <=> Lactosylceramide. alpha-D-Galactosyl-(1->4)-beta-D-galactosyl-(1->4)-beta-D-glucosyl-(1<->1)-ceramide + H2O <=> D-Galactose + Lactosylceramide (R03618, EC 3.2.1.22). Catalysed by alpha-galactosidase: SS1G_01799, SS1G_03386, SS1G_04662.
  (2S,3S)-3-Hydroxy-2-methylbutanoyl-CoA <=> 2-Methylacetoacetyl-CoA. (2S,3S)-3-Hydroxy-2-methylbutanoyl-CoA + NAD+ <=> 2-Methylacetoacetyl-CoA + NADH + H+ (R04203, EC 1.1.1.178, 1.1.1.35). Catalysed by 3-hydroxyacyl-CoA dehydrogenase / 3-hydroxy-2-methylbutyryl-CoA dehydrogenase: SS1G_12339.
  (2S,3S)-3-Hydroxy-2-methylbutanoyl-CoA <=> 2-Methylbut-2-enoyl-CoA. (2S,3S)-3-Hydroxy-2-methylbutanoyl-CoA <=> 2-Methylbut-2-enoyl-CoA + H2O (R04204, EC 4.2.1.17). Catalysed by enoyl-CoA hydratase: SS1G_00237.
  2-Methylbut-2-enoyl-CoA <=> (S)-2-Methylbutanoyl-CoA. (S)-2-Methylbutanoyl-CoA + Acceptor <=> 2-Methylbut-2-enoyl-CoA + Reduced acceptor (R03172, EC 1.3.8.5, 1.3.8.7). Catalysed by acyl-CoA dehydrogenase: SS1G_01952, SS1G_08821; short-chain 2-methylacyl-CoA dehydrogenase: SS1G_14027.
  2-Aminoethylphosphonate <=> CMP-2-aminoethylphosphonate. CTP + 2-Aminoethylphosphonate <=> Diphosphate + CMP-2-aminoethylphosphonate (R04247, EC 2.7.7.14). Catalysed by ethanolamine-phosphate cytidylyltransferase: SS1G_10548.
  CMP-2-aminoethylphosphonate <=> Diacylglyceryl-2-aminoethylphosphonate. CMP-2-aminoethylphosphonate + 1,2-Diacyl-sn-glycerol <=> CMP + Diacylglyceryl-2-aminoethylphosphonate (R04920, EC 2.7.8.1). Catalysed by ethanolaminephosphotransferase: SS1G_02554.
  O-1-Alk-1-enyl-2-acyl-sn-glycero-3-phosphoethanolamine <=> 1-Alkenyl-2-acylglycerol. O-1-Alk-1-enyl-2-acyl-sn-glycero-3-phosphoethanolamine + H2O <=> 1-Alkenyl-2-acylglycerol + Ethanolamine phosphate (R07381, EC 3.1.4.3). Catalysed by phospholipase C: SS1G_00272.
  O-1-Alk-1-enyl-2-acyl-sn-glycero-3-phosphoethanolamine <=> 1-Alkenyl-2-acylglycerol. O-1-Alk-1-enyl-2-acyl-sn-glycero-3-phosphoethanolamine + CMP <=> 1-Alkenyl-2-acylglycerol + CDP-ethanolamine (R07384, EC 2.7.8.1). Catalysed by ethanolaminephosphotransferase: SS1G_02554.
  O-1-Alk-1-enyl-2-acyl-sn-glycero-3-phosphoethanolamine <=> 2-Acyl-1-(1-alkenyl)-sn-glycero-3-phosphate. O-1-Alk-1-enyl-2-acyl-sn-glycero-3-phosphoethanolamine + H2O <=> 2-Acyl-1-(1-alkenyl)-sn-glycero-3-phosphate + Ethanolamine (R07385, EC 3.1.4.4). Catalysed by phospholipase D1/2: SS1G_01809, SS1G_04964, SS1G_08193.
  N-Acetyl-D-galactosaminyl-(N-acetylneuraminyl)-D-galactosyl-D-glucosylceramide <=> GM3. N-Acetyl-D-galactosaminyl-(N-acetylneuraminyl)-D-galactosyl-D-glucosylceramide + H2O <=> GM3 + N-Acetyl-D-galactosamine (R04586, EC 3.2.1.52). Catalysed by hexosaminidase: SS1G_10038.
  5-Hydroxyindoleacetaldehyde <=> 5-Hydroxyindoleacetate. 5-Hydroxyindoleacetaldehyde + NAD+ + H2O <=> 5-Hydroxyindoleacetate + H+ + NADH (R04903, EC 1.2.1.3). Catalysed by aldehyde dehydrogenase (NAD+): SS1G_00782.
  5-Hydroxykynurenamine <=> 5-Hydroxykynurenine. 5-Hydroxykynurenamine + CO2 <=> 5-Hydroxykynurenine (R04909, EC 4.1.1.28). Catalysed by aromatic-L-amino-acid/L-tryptophan decarboxylase: SS1G_02607.
  Se-Methyl-L-selenocysteine <=> Methaneselenol. Se-Methyl-L-selenocysteine + H2O <=> Pyruvate + Ammonia + Methaneselenol (R09366, EC 4.4.1.1). Catalysed by cystathionine gamma-lyase: SS1G_01702.
  L-Selenocysteine <=> L-Selenocystathionine. O-Phosphorylhomoserine + L-Selenocysteine <=> L-Selenocystathionine + Orthophosphate (R04944, EC 2.5.1.48). Catalysed by cystathionine gamma-synthase: SS1G_11000.
  L-Selenocystathionine <=> Selenohomocysteine. L-Selenocystathionine + H2O <=> Selenohomocysteine + Ammonia + Pyruvate (R04941, EC 4.4.1.13). Catalysed by cysteine-S-conjugate beta-lyase: SS1G_09924.
  Selenohomocysteine <=> L-Selenomethionine. Selenohomocysteine + 5-Methyltetrahydropteroyltri-L-glutamate <=> L-Selenomethionine + Tetrahydropteroyltri-L-glutamate (R09365, EC 2.1.1.14). Catalysed by 5-methyltetrahydropteroyltriglutamate--homocysteine methyltransferase: SS1G_10919.
  L-Selenomethionine <=> Methaneselenol. L-Selenomethionine + H2O <=> Methaneselenol + Ammonia + 2-Oxobutanoate (R04770, EC 4.4.1.1). Catalysed by cystathionine gamma-lyase: SS1G_01702.
  L-Selenomethionine <=> Selenomethionyl-tRNA(Met). ATP + L-Selenomethionine + tRNA(Met) <=> AMP + Diphosphate + Selenomethionyl-tRNA(Met) (R04773, EC 6.1.1.10). Catalysed by methionyl-tRNA synthetase: SS1G_10624, SS1G_12187.
  L-Selenocysteine <=> L-Selenocystathionine. O-Succinyl-L-homoserine + L-Selenocysteine <=> L-Selenocystathionine + Succinate (R04946, EC 2.5.1.48). Catalysed by cystathionine gamma-synthase: SS1G_11000.
  GA2 <=> Lactosylceramide. GA2 + H2O <=> Lactosylceramide + N-Acetyl-D-galactosamine (R03492, EC 3.2.1.52). Catalysed by hexosaminidase: SS1G_10038.
  trans-3-Chloroacrylic acid <=> trans-3-Chloroallyl aldehyde. trans-3-Chloroallyl aldehyde + H2O <=> trans-3-Chloroacrylic acid + 2 H+ (R05237, EC 1.2.1.3). Catalysed by aldehyde dehydrogenase (NAD+): SS1G_00782.
  trans-3-Chloroallyl aldehyde <=> trans-3-Chloro-2-propene-1-ol. trans-3-Chloro-2-propene-1-ol + NAD+ <=> trans-3-Chloroallyl aldehyde + NADH + H+ (R05233, EC 1.1.1.1). Catalysed by S-(hydroxymethyl)glutathione dehydrogenase / alcohol dehydrogenase: SS1G_10135; alcohol dehydrogenase, propanol-preferring: SS1G_04794, SS1G_13409.
  cis-3-Chloroacrylic acid <=> cis-3-Chloroallyl aldehyde. cis-3-Chloroallyl aldehyde + H2O <=> cis-3-Chloroacrylic acid + 2 H+ (R05238, EC 1.2.1.3). Catalysed by aldehyde dehydrogenase (NAD+): SS1G_00782.
  cis-3-Chloroallyl aldehyde <=> cis-3-Chloro-2-propene-1-ol. cis-3-Chloro-2-propene-1-ol + NAD+ <=> cis-3-Chloroallyl aldehyde + NADH + H+ (R05234, EC 1.1.1.1). Catalysed by S-(hydroxymethyl)glutathione dehydrogenase / alcohol dehydrogenase: SS1G_10135; alcohol dehydrogenase, propanol-preferring: SS1G_04794, SS1G_13409.
  Chloroacetic acid <=> Chloroacetaldehyde. Chloroacetaldehyde + NAD+ + H2O <=> Chloroacetic acid + NADH + H+ (R05286, EC 1.2.1.3). Catalysed by aldehyde dehydrogenase (NAD+): SS1G_00782.
  1-Phosphatidyl-1D-myo-inositol 3,5-bisphosphate <=> 1-Phosphatidyl-1D-myo-inositol 3-phosphate. ATP + 1-Phosphatidyl-1D-myo-inositol 3-phosphate <=> ADP + 1-Phosphatidyl-1D-myo-inositol 3,5-bisphosphate (R05802, EC 2.7.1.150). Catalysed by 1-phosphatidylinositol-3-phosphate 5-kinase: SS1G_02532.
  L-Allothreonine <=> Glycine. L-Allothreonine <=> Glycine + Acetaldehyde (R06171, EC 4.1.2.48). Catalysed by threonine aldolase: SS1G_01438.
  D-Arabitol <=> D-Ribulose. D-Arabitol + NAD+ <=> D-Ribulose + NADH + H+ (R07134, EC 1.1.1.250). Catalysed by D-arabinitol 2-dehydrogenase: SS1G_03290.
  D-Arabitol <=> D-Xylulose. D-Arabitol + NADP+ <=> D-Xylulose + NADPH + H+ (R07143, EC 1.1.1.287). Catalysed by D-arabinitol dehydrogenase (NADP+): SS1G_10495.
  D-Arabitol <=> D-Ribulose. D-Arabitol + NADP+ <=> D-Ribulose + NADPH + H+ (R07144, EC 1.1.1.287). Catalysed by D-arabinitol dehydrogenase (NADP+): SS1G_10495.
  D-Sorbitol <=> L-Sorbose. D-Sorbitol + NADP+ <=> L-Sorbose + NADPH + H+ (R07346, EC 1.1.1.289). Catalysed by sorbose reductase: SS1G_01500, SS1G_08799.
  1-(1-Alkenyl)-sn-glycero-3-phosphoethanolamine <=> O-1-Alk-1-enyl-2-acyl-sn-glycero-3-phosphoethanolamine. O-1-Alk-1-enyl-2-acyl-sn-glycero-3-phosphoethanolamine + H2O <=> 1-(1-Alkenyl)-sn-glycero-3-phosphoethanolamine + Carboxylate (R07379, EC 3.1.1.4). Catalysed by TAG lipase / steryl ester hydrolase / phospholipase A2 / LPA acyltransferase: SS1G_04723; cytosolic phospholipase A2: SS1G_13344.
  (R)-Lipoate <=> Lipoyl-AMP. ATP + (R)-Lipoate <=> Diphosphate + Lipoyl-AMP (R07770, EC 6.3.1.20). Catalysed by lipoate---protein ligase: SS1G_03886.
  Phosphatidylinositol-3,4,5-trisphosphate <=> 1-Phosphatidyl-1D-myo-inositol 3,4-bisphosphate. Phosphatidylinositol-3,4,5-trisphosphate + H2O <=> 1-Phosphatidyl-1D-myo-inositol 3,4-bisphosphate + Orthophosphate (R09827, EC 3.1.3.36). Catalysed by inositol polyphosphate 5-phosphatase INPP5B/F: SS1G_07024; synaptojanin: SS1G_04487.
  Linamarin <=> Acetone cyanohydrin. Linamarin + H2O <=> Acetone cyanohydrin + beta-D-Glucose (R10040, EC 3.2.1.21). Catalysed by beta-glucosidase: SS1G_12622; beta-glucosidase: SS1G_01021, SS1G_05030, SS1G_05368, SS1G_06304, SS1G_07146, SS1G_07162, SS1G_07847, SS1G_09366, SS1G_13255, SS1G_14070.
  Nitroalkane <=> Nitrite. Nitroalkane + H2O + Oxygen <=> Aldehyde + Nitrite + Hydrogen peroxide (R10388, EC 1.7.3.1). Catalysed by nitroalkane oxidase: SS1G_09730.
  Nitroalkane <=> Nitrite. Nitroalkane + H2O + Oxygen <=> Ketone + Nitrite + Hydrogen peroxide (R10389, EC 1.7.3.1). Catalysed by nitroalkane oxidase: SS1G_09730.
  L-Rhamnose <=> L-Rhamnono-1,4-lactone. L-Rhamnose + NADP+ <=> L-Rhamnono-1,4-lactone + NADPH + H+ (R10788, EC 1.1.1.377, 1.1.1.378). Catalysed by L-rhamnose 1-dehydrogenase: SS1G_10326.
  Very-long-chain (3R)-3-hydroxyacyl-CoA <=> Very-long-chain 3-oxoacyl-CoA. Very-long-chain (3R)-3-hydroxyacyl-CoA + NADP+ <=> Very-long-chain 3-oxoacyl-CoA + NADPH + H+ (R10826, EC 1.1.1.330). Catalysed by 17beta-estradiol 17-dehydrogenase / very-long-chain 3-oxoacyl-CoA reductase: SS1G_14012.
  Very-long-chain (3R)-3-hydroxyacyl-CoA <=> Very-long-chain trans-2,3-dehydroacyl-CoA. Very-long-chain (3R)-3-hydroxyacyl-CoA <=> Very-long-chain trans-2,3-dehydroacyl-CoA + H2O (R10827, EC 4.2.1.134). Catalysed by very-long-chain (3R)-3-hydroxyacyl-CoA dehydratase: SS1G_03177.
  L-Allothreonine <=> L-2-Amino-3-oxobutanoic acid. L-Allothreonine + NADP+ <=> L-2-Amino-3-oxobutanoic acid + NADPH + H+ (R10851, EC 1.1.1.381). Catalysed by 3-hydroxy acid dehydrogenase / malonic semialdehyde reductase: SS1G_13805.
  1-Phosphatidyl-1D-myo-inositol 3,5-bisphosphate <=> 1-Phosphatidyl-1D-myo-inositol 5-phosphate. 1-Phosphatidyl-1D-myo-inositol 3,5-bisphosphate + H2O <=> 1-Phosphatidyl-1D-myo-inositol 5-phosphate + Orthophosphate (R10928, EC 3.1.3.95). Catalysed by myotubularin-related protein 6/7/8: SS1G_07121.
  (S)-2-Aminobutanoate <=> 2-Oxobutanoate. (S)-2-Aminobutanoate + 2-Oxoglutarate <=> 2-Oxobutanoate + L-Glutamate (R10991, EC 2.6.1.42). Catalysed by branched-chain amino acid aminotransferase: SS1G_06885, SS1G_10547, SS1G_12816.
  (S)-2-Aminobutanoate <=> gamma-L-Glutamyl-L-2-aminobutyrate. ATP + L-Glutamate + (S)-2-Aminobutanoate <=> ADP + Orthophosphate + gamma-L-Glutamyl-L-2-aminobutyrate (R10993, EC 6.3.2.2). Catalysed by glutamate---cysteine ligase catalytic subunit: SS1G_10368; glutamate---cysteine ligase regulatory subunit: SS1G_10251.
  gamma-L-Glutamyl-L-2-aminobutyrate <=> Ophthalmate. ATP + gamma-L-Glutamyl-L-2-aminobutyrate + Glycine <=> ADP + Orthophosphate + Ophthalmate (R10994, EC 6.3.2.3). Catalysed by glutathione synthase: SS1G_07441.
  L-Rhamnose <=> L-Rhamnono-1,4-lactone. L-Rhamnose + NAD+ <=> L-Rhamnono-1,4-lactone + NADH + H+ (R10995, EC 1.1.1.378). Catalysed by L-rhamnose 1-dehydrogenase: SS1G_10326.
  (R)-Lipoate <=> Enzyme N6-(lipoyl)lysine. ATP + (R)-Lipoate + [Lipoyl-carrier protein]-L-lysine <=> Protein N6-(lipoyl)lysine + AMP + Diphosphate (R11143, EC 6.3.1.20). Catalysed by lipoate---protein ligase: SS1G_03886.
  1-Phosphatidyl-1D-myo-inositol 3,5-bisphosphate <=> 1-Phosphatidyl-1D-myo-inositol 3-phosphate. 1-Phosphatidyl-1D-myo-inositol 3,5-bisphosphate + H2O <=> 1-Phosphatidyl-1D-myo-inositol 3-phosphate + Orthophosphate (R12124, EC 3.1.3.-). Catalysed by phosphatidylinositol 3,5-bisphosphate 5-phosphatase: SS1G_08299.
  Polyprenol <=> Dolichol. Dolichol + NADP+ <=> Polyprenol + NADPH + H+ (R12299, EC 1.3.1.94). Catalysed by 3-oxo-5-alpha-steroid 4-dehydrogenase 3 / polyprenol reductase: SS1G_06974.
  Dolichal <=> ditrans,polycis-Polyprenal. Dolichal + NADP+ <=> ditrans,polycis-Polyprenal + NADPH + H+ (R13444, EC 1.3.1.94). Catalysed by 3-oxo-5-alpha-steroid 4-dehydrogenase 3 / polyprenol reductase: SS1G_06974.
  (R)-Lipoate <=> Lipoylprotein. ATP + (R)-Lipoate + Glycine cleavage system H <=> Lipoylprotein + AMP + Diphosphate (R12433, EC 6.3.1.20). Catalysed by lipoate---protein ligase: SS1G_03886.
  Dihydrolipoate <=> Dihydrolipoyl-AMP. ATP + Dihydrolipoate <=> Dihydrolipoyl-AMP + Diphosphate (R12434). Catalysed by lipoate---protein ligase: SS1G_03886.
  C22972 <=> C22966 + Hexadecanoic acid. C22972 + H2O <=> C22966 + Hexadecanoic acid (R12687, EC 3.-.-.-). Catalysed by GPI inositol-deacylase: SS1G_07584.
  C22966 <=> C22967. C22966 + H2O <=> C22967 + Unsaturated fatty acid (R13395, EC 3.1.1.-). Catalysed by post-GPI attachment to proteins factor 3: SS1G_01566.
  Daidzin <=> Daidzein. Daidzin + H2O <=> Daidzein + beta-D-Glucose (R13051, EC 3.2.1.21). Catalysed by beta-glucosidase: SS1G_01021, SS1G_05030, SS1G_05368, SS1G_06304, SS1G_07146, SS1G_07162, SS1G_07847, SS1G_09366, SS1G_13255, SS1G_14070.
  beta-D-Fructose 2,6-bisphosphate <=> D-Fructose 6-phosphate. ATP + D-Fructose 6-phosphate <=> ADP + beta-D-Fructose 2,6-bisphosphate (R13202, EC 2.7.1.105). Catalysed by 6-phosphofructo-2-kinase: SS1G_07634.
  (GlcN)1 (Man)4 (EtN)1 (P)1 (protein)1 (Cer)1 (Ino-P)1 <=> (GlcN)1 (Man)5 (EtN)1 (P)1 (protein)1 (Cer)1 (Ino-P)1. GDP-D-mannose + G13356 <=> GDP + G13357 (R13393, EC 2.4.1.-). Catalysed by alpha1,3-mannosyltransferase: SS1G_01992.
  Acyl-[acyl-carrier protein] + Malonyl-[acyl-carrier protein] <=> 3-Oxoacyl-[acyl-carrier protein] + CO2 + Acyl-carrier protein (R02768, EC 2.3.1.179). Catalysed by 3-oxoacyl-[acyl-carrier-protein] synthase II: SS1G_08792.

## Other genes on the map
  SS1G_08646: conserved hypothetical protein [K00411; EC 7.1.1.8]
  SS1G_12792: hypothetical protein [K00413]
  SS1G_01597: hypothetical protein [K00415]
  SS1G_00138: hypothetical protein [K00416]
  SS1G_10576: hypothetical protein [K00417]
  SS1G_10520: hypothetical protein [K00418]
  SS1G_13290: predicted protein [K00419]
  SS1G_03736: plasma membrane ATPase [K01535; EC 7.1.2.1]
  SS1G_13768: hypothetical protein [K01535; EC 7.1.2.1]
  SS1G_01855: predicted protein [K01549]
  SS1G_20038: ATPase subunit 8 [K02125]
  SS1G_20039: ATP synthase subunit 6 [K02126]
  SS1G_01407: ATP synthase subunit 4, mitochondrial precursor [K02127]
  SS1G_07527: hypothetical protein [K02128]
  SS1G_07886: hypothetical protein [K02132]
  SS1G_07793: ATP synthase beta chain, mitochondrial [K02133; EC 7.1.2.2]
  SS1G_07055: ATP synthase delta chain, mitochondrial precursor [K02134]
  SS1G_01596: predicted protein [K02135]
  SS1G_10016: hypothetical protein [K02136]
  SS1G_05365: hypothetical protein [K02137]
  chain,: mitochondrial [K02138]
  SS1G_13869: hypothetical protein [K02139]
  SS1G_05960: hypothetical protein [K02140]
  SS1G_01127: ATP synthase H chain, mitochondrial precursor [K02141]
  SS1G_09444: predicted protein [K02142]
  SS1G_08460: predicted protein [K02143]
  SS1G_06758: hypothetical protein [K02144]
  SS1G_03787: vacuolar ATP synthase catalytic subunit [K02145; EC 7.1.2.2]
  SS1G_12213: vacuolar ATP synthase subunit d1 [K02146]
  SS1G_10682: hypothetical protein [K02147]
  SS1G_14389: hypothetical protein [K02148]
  SS1G_08580: vacuolar ATP synthase subunit [K02149]
  SS1G_05589: vacuolar ATP synthase subunit E [K02150]
  SS1G_07612: hypothetical protein [K02151]
  SS1G_00887: predicted protein [K02152]
  SS1G_13993: predicted protein [K02153]
  SS1G_12196: hypothetical protein [K02154]
  SS1G_03179: hypothetical protein [K02155]
  SS1G_10240: vacuolar ATP synthase 16 kDa proteolipid subunit [K02155]
  SS1G_20024: cytochrome c oxidase subunit 1 [K02256; EC 7.1.1.9]
  SS1G_14353: hypothetical protein [K02258]
  SS1G_01718: hypothetical protein [K02260]
  SS1G_20045: cytochrome oxidase subunit 2 [K02261]
  SS1G_07796: hypothetical protein [K02263]
  SS1G_01396: hypothetical protein [K02264]
  SS1G_03202: cytochrome c oxidase polypeptide IV, mitochondrial precursor [K02265]
  SS1G_04001: hypothetical protein [K02266]
  SS1G_10490: hypothetical protein [K02267]
  SS1G_00902: predicted protein [K02269]
  SS1G_03953: hypothetical protein [K02272]
  SS1G_12835: hypothetical protein [K02564; EC 3.5.99.6]
  SS1G_09395: hypothetical protein [K03372; EC 2.3.1.-]
  SS1G_08505: hypothetical protein [K03661]
  SS1G_03190: hypothetical protein [K03885; EC 1.6.5.9]
  SS1G_08382: hypothetical protein [K03885; EC 1.6.5.9]
  SS1G_13269: hypothetical protein [K03885; EC 1.6.5.9]
  SS1G_13868: hypothetical protein [K03937]
  SS1G_07503: hypothetical protein [K03938]
  SS1G_08945: hypothetical protein [K03939]
  SS1G_05418: hypothetical protein [K03946]
  SS1G_13352: hypothetical protein [K03949]
  SS1G_00589: hypothetical protein [K03950]
  SS1G_03473: NADH-ubiquinone oxidoreductase [K03952]
  SS1G_11051: hypothetical protein [K03953]
  SS1G_11899: hypothetical protein [K03955]
  SS1G_12460: hypothetical protein [K03959]
  SS1G_11645: hypothetical protein [K03963]
  SS1G_14269: hypothetical protein [K03964]
  SS1G_10958: hypothetical protein [K03965]
  SS1G_11049: hypothetical protein [K05289]
  SS1G_02990: hypothetical protein [K05290]
  SS1G_02648: hypothetical protein [K05291]
  SS1G_02807: hypothetical protein [K05529; EC 2.4.1.232]
  SS1G_01429: hypothetical protein [K05531; EC 2.4.1.-]
  SS1G_10383: hypothetical protein [K05532; EC 2.4.1.-]
  SS1G_08480: hypothetical protein [K05533; EC 2.4.1.-]
  SS1G_02803: hypothetical protein [K05535; EC 2.4.1.-]
  SS1G_07897: hypothetical protein [K05535; EC 2.4.1.-]
  SS1G_00989: cytochrome c [K08738]
  SS1G_13683: hypothetical protein [K10256; EC 1.14.19.6, 1.14.19.22]
  SS1G_07981: hypothetical protein [K11353]
  SS1G_10745: hypothetical protein [K19029; EC 2.7.1.105, 3.1.3.46]
  SS1G_09089: hypothetical protein [K19030; EC 2.7.1.105, 3.1.3.46]
  SS1G_07191: hypothetical protein [K19200]
  SS1G_12815: hypothetical protein [K22337]
  SS1G_03438: hypothetical protein [K22993; EC 1.14.19.6, 1.14.19.-]
  SS1G_11874: hypothetical protein [K27881]

Name of this pathway: Metabolic pathways - Sclerotinia sclerotiorum
KEGG pathway ssl01100

## Modules complete in this genome
  Valine/isoleucine biosynthesis, pyruvate => valine / 2-oxobutanoate => isoleucine (M00019)
  Serine biosynthesis, glycerate-3P => serine (M00020)
  Shikimate pathway, phosphoenolpyruvate + erythrose-4P => chorismate (M00022)
  Tryptophan biosynthesis, chorismate => tryptophan (M00023)
  Phenylalanine biosynthesis, chorismate => phenylpyruvate => phenylalanine (M00024)
  Tyrosine biosynthesis, chorismate => HPP => tyrosine (M00025)
  GABA (gamma-Aminobutyrate) shunt (M00027)
  Histidine biosynthesis, PRPP => histidine (M00026)
  Ornithine biosynthesis, glutamate => ornithine (M00028)
  Lysine biosynthesis, AAA pathway, 2-oxoglutarate => 2-aminoadipate => lysine (M00030)
  Methionine degradation (M00035)
  Ubiquinone biosynthesis, eukaryotes, 4-hydroxybenzoate + polyprenyl-PP => ubiquinone (M00128)
  De novo purine biosynthesis, PRPP + glutamine => IMP (M00048)
  Adenine ribonucleotide biosynthesis, IMP => ADP,ATP (M00049)
  Guanine ribonucleotide biosynthesis, IMP => GDP,GTP (M00050)
  Pyrimidine ribonucleotide biosynthesis, UMP => UDP/UTP,CDP/CTP (M00052)
  Polyamine biosynthesis, arginine => ornithine => putrescine (M00134)
  Deoxyribonucleotide biosynthesis, ADP/GDP/CDP/UDP => dATP/dGTP/dCTP/dUTP (M00053)
  Methionine salvage pathway (M00034)
  beta-Oxidation, acyl-CoA synthesis (M00086)
  C1-unit interconversion, eukaryotes (M00141)
  Cysteine biosynthesis, homocysteine + serine => cysteine (M00338)
  NADH dehydrogenase (ubiquinone) Fe-S protein/flavoprotein complex, mitochondria (M00143)
  Succinate dehydrogenase (ubiquinone) (M00148)
  Citrate cycle, first carbon oxidation, oxaloacetate => 2-oxoglutarate (M00010)
  Citrate cycle, second carbon oxidation, 2-oxoglutarate => oxaloacetate (M00011)
  Glyoxylate cycle (M00012)
  Glycolysis, core module involving three-carbon compounds (M00002)
  Gluconeogenesis, oxaloacetate => fructose-6P (M00003)
  Pentose phosphate pathway (Pentose phosphate cycle) (M00004)
  PRPP biosynthesis, ribose-5P => PRPP (M00005)
  Lysine biosynthesis, 2-oxoglutarate => 2-oxoadipate (M00433)
  Pentose phosphate pathway, oxidative phase, glucose-6P => ribulose-5P (M00006)
  Glycolysis (Embden-Meyerhof pathway), glucose => pyruvate (M00001)
  Glutathione biosynthesis, glutamate => glutathione (M00118)
  Fatty acid elongation in endoplasmic reticulum (M00415)
  Pentose phosphate pathway, non-oxidative phase, fructose-6P => ribose-5P (M00007)
  Citrate cycle (TCA cycle, Krebs cycle) (M00009)
  Ergocalciferol biosynthesis, FPP => ergosterol/ergocalciferol (M00102)
  Malonate semialdehyde pathway, propanoyl-CoA => acetyl-CoA (M00013)
  Proline biosynthesis, glutamate => proline (M00015)
  Methionine biosynthesis, aspartate => homoserine => methionine (M00017)
  Threonine biosynthesis, aspartate => homoserine => threonine (M00018)
  Biotin biosynthesis, pimeloyl-ACP/CoA => biotin (M00123)
  Lycopene biosynthesis, geranylgeranyl-PP => lycopene (M00097)
  Acylglycerol degradation (M00098)
  Sphingosine biosynthesis (M00099)
  Sphingosine degradation (M00100)
  Assimilatory sulfate reduction, sulfate => H2S (M00176)
  UDP-Glc biosynthesis, Glc => UDP-Glc (M00549)
  Glycine cleavage system (M00621)
  Galactose degradation, Leloir pathway, galactose => alpha-D-glucose-1P (M00632)
  Assimilatory nitrate reduction, nitrate => ammonia (M00531)
  UDP-Gal biosynthesis, Gal => UDP-Gal (M00554)
  N-glycosylation by oligosaccharyltransferase (M00072)
  N-glycan precursor trimming (M00073)
  Isoleucine biosynthesis, threonine => 2-oxobutanoate => isoleucine (M00570)
  F-type ATPase, eukaryotes (M00158)
  Pectin degradation (M00081)
  Fatty acid biosynthesis, initiation (M00082)
  Fatty acid biosynthesis, elongation (M00083)
  Pyruvate oxidation, pyruvate => acetyl-CoA (M00307)
  Triacylglycerol biosynthesis (M00089)
  Phosphatidylcholine (PC) biosynthesis, PE => PC (M00091)
  Phosphatidylethanolamine (PE) biosynthesis, ethanolamine => PE (M00092)
  Ceramide biosynthesis (M00094)
  Heme biosynthesis, animals and fungi, glycine => heme (M00868)
  Arginine biosynthesis, ornithine => arginine (M00844)
  Glycogen degradation, glycogen => glucose-6P (M00855)
  Glycogen biosynthesis, glucose-1P => glycogen/starch (M00854)
  Lipoic acid biosynthesis, eukaryotes, octanoyl-ACP => dihydrolipoyl-H (M00882)
  UDP-GlcNAc biosynthesis, eukaryotes, Fru-6P => UDP-GlcNAc (M00892)
  Pyrimidine deoxyribonucleotide biosynthesis, UDP => dTTP (M00938)
  Proline degradation, proline => glutamate (M00970)
  Proline metabolism (M00972)
  Pantothenate biosynthesis, 2-oxoisovalerate/spermine => pantothenate (M00913)
  NAD biosynthesis, tryptophan => quinolinate => NAD (M00912)
  Pyridoxal phosphate biosynthesis, R5P + glyceraldehyde-3P + glutamine => pyridoxal-P (M00916)
  Thiamine biosynthesis, pyridoxal-5P => TMP/thiamine/TPP (M00898)
  Ferricrocin biosynthesis, ornithine => ferricrocin (M01070)
  Fusarinine C biosynthesis, ornithine => fusarinine C (M01071)
  UDP-Galf biosynthesis, UDP-Glc => UDP-Galf (M01004)
  GDP-Man biosynthesis, Man => GDP-Man (M01015)
  GDP-Man biosynthesis, Fru-6P => GDP-Man (M01000)

## Related pathways
  Glycolysis / Gluconeogenesis; Citrate cycle (TCA cycle); Pentose phosphate pathway; Pentose and glucuronate interconversions; Fructose and mannose metabolism; Galactose metabolism; Ascorbate and aldarate metabolism; Fatty acid biosynthesis; Fatty acid elongation; Fatty acid degradation; Cutin, suberine and wax biosynthesis; Steroid biosynthesis; Ubiquinone and other terpenoid-quinone biosynthesis; Oxidative phosphorylation; Arginine biosynthesis; Purine metabolism; Caffeine metabolism; Pyrimidine metabolism; Alanine, aspartate and glutamate metabolism; Aflatoxin biosynthesis; Glycine, serine and threonine metabolism; Monobactam biosynthesis; Cysteine and methionine metabolism; Valine, leucine and isoleucine degradation; Valine, leucine and isoleucine biosynthesis; Lysine biosynthesis; Lysine degradation; Penicillin and cephalosporin biosynthesis; Arginine and proline metabolism; Carbapenem biosynthesis; Histidine metabolism; Tyrosine metabolism; Phenylalanine metabolism; Tryptophan metabolism; Phenylalanine, tyrosine and tryptophan biosynthesis; Staurosporine biosynthesis; beta-Alanine metabolism; Taurine and hypotaurine metabolism; Phosphonate and phosphinate metabolism; Selenocompound metabolism; Cyanoamino acid metabolism; D-Amino acid metabolism; Glutathione metabolism; Starch and sucrose metabolism; N-Glycan biosynthesis; Other glycan degradation; Various types of N-glycan biosynthesis; Other types of O-glycan biosynthesis; Mannose type O-glycan biosynthesis; Amino sugar and nucleotide sugar metabolism; Glycosaminoglycan degradation; Biosynthesis of various nucleotide sugars; Glycerolipid metabolism; Inositol phosphate metabolism; Glycosylphosphatidylinositol (GPI)-anchor biosynthesis; Glycerophospholipid metabolism; Ether lipid metabolism; Arachidonic acid metabolism; Linoleic acid metabolism; alpha-Linolenic acid metabolism; Sphingolipid metabolism; Glycosphingolipid biosynthesis - globo and isoglobo series; Glycosphingolipid biosynthesis - ganglio series; Pyruvate metabolism; Glyoxylate and dicarboxylate metabolism; Propanoate metabolism; Butanoate metabolism; C5-Branched dibasic acid metabolism; One carbon pool by folate; Methane metabolism; Carbon fixation by Calvin cycle; Thiamine metabolism; Riboflavin metabolism; Vitamin B6 metabolism; Nicotinate and nicotinamide metabolism; Pantothenate and CoA biosynthesis; Biotin metabolism; Lipoic acid metabolism; Folate biosynthesis; Atrazine degradation; Porphyrin metabolism; Terpenoid backbone biosynthesis; Carotenoid biosynthesis; Sesquiterpenoid and triterpenoid biosynthesis; Nitrogen metabolism; Sulfur metabolism; Biosynthesis of various plant secondary metabolites; Biosynthesis of unsaturated fatty acids
